One subsystem of Coprosoma_intestinipullorum_corn_gapFilled_adapted (ParkinsonLab/Chicken_microbiome), a genome-scale metabolic model of an organism or community that the file does not name: 3 reactions and 1 gene.

1. Deoxyguanosine:orthophosphate ribosyltransferase, EC 2.4.2.2, 2.4.2.4
   Phosphate + Deoxyguanosine <=> deoxyribose-1-phosphate + Guanine  (cytosol)
   Genes: k141_162_2234_990

2. deoxyuridine:orthophosphate 2-deoxy-D-ribosyltransferase, EC 2.4.2.2, 2.4.2.4
   Phosphate + Deoxyuridine <=> Uracil + deoxyribose-1-phosphate  (cytosol)
   Genes: k141_162_2234_990

3. Deoxyinosine:orthophosphate ribosyltransferase, EC 2.4.2.2, 2.4.2.4
   Phosphate + Deoxyinosine <=> deoxyribose-1-phosphate + HYXN  (cytosol)
   Genes: k141_162_2234_990

Subsystem: adenine and adenosine salvage III